A KEGG organism pathway
Organism: Halomonas sp. A020 (Prokaryotes > Bacteria > other Gammaproteobacteria > Halomonas)
Projected from a reference pathway through KEGG orthologs, so not all of it need apply to this organism.

## Interactions and regulation (reference wiring, genes placed by orthology)
* fruI activates HaloA020_25470 [fruA] by phosphorylation.
* fruK is linked to beta-D-Fructose 1,6-bisphosphate (relation type not given).
* ptsP activates ptsO by phosphorylation.
* ptsO activates ptsN by phosphorylation.
* Nitrogen is linked to ptsN (relation type not given).

## Genes
* fruI (HaloA020_25490): (GenBank) PTS fructose transporter subunit FruI [K23993; EC 2.7.3.9, 2.7.1.202]
* HaloA020_25470: PTS fructose transporter subunit IIBC [K02770; EC 2.7.1.202]
* fruK (HaloA020_25480): (GenBank) phosphofructokinase [K00882; EC 2.7.1.56]
* ptsP (HaloA020_36010): (GenBank) phosphoenolpyruvate-protein phosphotransferase PtsP [K08484; EC 2.7.3.9]
* ptsO (HaloA020_33910): (GenBank) phosphate ABC transporter permease [K08485]
* ptsN (HaloA020_33890): (GenBank) PTS IIA-like nitrogen-regulatory protein PtsN [K02806; EC 2.7.1.-]

This pathway is Phosphotransferase system (PTS) - Halomonas sp. A020.
KEGG pathway haaz02060
Class: Environmental Information Processing > Membrane transport

The phosphoenolpyruvate (PEP)-dependent phosphotransferase system (PTS) is a major mechanism used by bacteria for uptake of carbohydrates, particularly hexoses, hexitols, and disaccharides, where the source of energy is from PEP. The PTS consists of two general components, enzyme I (EI) and histidine phosphocarrier protein (HPr), and of membrane-bound sugar specific permeases (enzymes II). Each enzyme II (EII) complex consists of one or two hydrophobic integral membrane domains (domains C and D) and two hydrophilic domains (domains A and B). EII complexes may exist as distinct proteins or as a single multidomain protein. The PTS catalyzes the uptake of carbohydrates and their conversion into their respective phosphoesters during transport. There are four successive phosphoryl transfers in the PTS. Initial autophosphorylation of EI, using PEP as a substrate, is followed by transfer of the phosphoryl group from EI to HPr. EIIA catalyzes the self-phosphoryl transfer from HPr after which the phosphoryl group is transferred to histidine or cysteine residues of EIIB. The sugar is transported through the membrane-bound EIIC and is phosphorylated by the appropriate sugar-specific EIIB.
